One subsystem of AGORA2 Escherichia coli DEC15A, a genome-scale metabolic model of Escherichia coli DEC15A, version 2.01: 133 reactions and 14 genes.

1. 10-methyl-trans-undec-2-enoyl-ACPNAD+ oxidoreductase (A-specific), EC 1.3.1.9
   10-methyl-trans-undec-2-enoyl-ACP + H+ + NADH → 10-methyl-undecanoyl-ACP + NAD+  (cytosol)
   Genes: BC78_RS16345

2. 10-methyl-undecanoyl-ACPmalonyl-[acyl-carrier-protein] C-acyltransferase (decarboxylating), EC 2.3.1.41
   10-methyl-undecanoyl-ACP + H+ + Malonyl-[acyl-carrier protein] → 12-methyl-3-oxo-tridecanoyl-ACP + acyl carrier protein + CO2  (cytosol)
   Genes: BC78_RS18095 and BC78_RS18115

3. 12-methyl-3-oxo-tridecanoyl-ACPNADP+ oxidoreductase, EC 1.1.1.100
   12-methyl-3-oxo-tridecanoyl-ACP + H+ + NADPH ⇌ 12-methyl-3-hydroxy-tridecanoyl-ACP + NADP+  (cytosol)
   Genes: BC78_RS00855 or BC78_RS18105

4. Fatty-acyl-ACP synthase (n-C14:0ACP), reversed
   acyl carrier protein + CO2 + H2O + Myristoyl-ACP (n-C14:0ACP) + 2 NADP+ → Dodecanoyl-ACP (n-C12:0ACP) + 3 H+ + Malonyl-[acyl-carrier protein] + 2 NADPH  (cytosol)

5. 3-oxoacyl-[acyl-carrier-protein] synthase (n-C14:0), EC 2.3.1.41
   Dodecanoyl-ACP (n-C12:0ACP) + H+ + Malonyl-[acyl-carrier protein] → 3-Oxotetradecanoyl-[acyl-carrier protein] + acyl carrier protein + CO2  (cytosol)
   Genes: (BC78_RS18095 and BC78_RS18115) or BC78_RS10605

6. 3-oxoacyl-[acyl-carrier-protein] reductase (n-C14:0), EC 1.1.1.100
   3-Oxotetradecanoyl-[acyl-carrier protein] + H+ + NADPH ⇌ (R)-3-Hydroxytetradecanoyl-[acyl-carrier protein] + NADP+  (cytosol)
   Genes: BC78_RS00855 or BC78_RS18105

7. 3-hydroxyacyl-[acyl-carrier-protein] dehydratase (n-C14:0), EC 4.2.1.59
   (R)-3-Hydroxytetradecanoyl-[acyl-carrier protein] → H2O + trans-Tetradec-2-enoyl-[acyl-carrier protein]  (cytosol)

8. enoyl-[acyl-carrier-protein] reductase (NADH) (n-C14:0), EC 1.3.1.9
   H+ + NADH + trans-Tetradec-2-enoyl-[acyl-carrier protein] → Myristoyl-ACP (n-C14:0ACP) + NAD+  (cytosol)
   Genes: BC78_RS16345

9. 3-oxoacyl-[acyl-carrier-protein] synthase (n-C16:0), EC 2.3.1.41
   H+ + Malonyl-[acyl-carrier protein] + Myristoyl-ACP (n-C14:0ACP) → 3-Oxohexadecanoyl-[acyl-carrier protein] + acyl carrier protein + CO2  (cytosol)
   Genes: (BC78_RS18095 and BC78_RS18115) or BC78_RS10605

10. 3-oxoacyl-[acyl-carrier-protein] reductase (n-C16:0), EC 1.1.1.100
   3-Oxohexadecanoyl-[acyl-carrier protein] + H+ + NADPH ⇌ R-3-hydroxypalmitoyl-[acyl-carrier protein] + NADP+  (cytosol)
   Genes: BC78_RS00855 or BC78_RS18105

11. 3-hydroxyacyl-[acyl-carrier-protein] dehydratase (n-C16:0), EC 4.2.1.59
   R-3-hydroxypalmitoyl-[acyl-carrier protein] → H2O + trans-Hexadec-2-enoyl-[acyl-carrier protein]  (cytosol)

12. enoyl-[acyl-carrier-protein] reductase (NADH) (n-C16:0), EC 1.3.1.9
   H+ + NADH + trans-Hexadec-2-enoyl-[acyl-carrier protein] → NAD+ + Palmitoyl-ACP (n-C16:0ACP)  (cytosol)
   Genes: BC78_RS16345

13. 3-oxoacyl-[acyl-carrier-protein] synthase (n-C18:0), EC 2.3.1.41
   H+ + Malonyl-[acyl-carrier protein] + Palmitoyl-ACP (n-C16:0ACP) → 3-Oxooctadecanoyl-[acyl-carrier protein] + acyl carrier protein + CO2  (cytosol)
   Genes: BC78_RS18095 and BC78_RS18115

14. 3-oxoacyl-[acyl-carrier-protein] reductase (n-C18:0), EC 1.1.1.100
   3-Oxooctadecanoyl-[acyl-carrier protein] + H+ + NADPH ⇌ (R)-3-Hydroxyoctadecanoyl-[acyl-carrier protein] + NADP+  (cytosol)
   Genes: BC78_RS00855 or BC78_RS18105

15. 3-hydroxyacyl-[acyl-carrier-protein] dehydratase (n-C18:0), EC 4.2.1.59
   (R)-3-Hydroxyoctadecanoyl-[acyl-carrier protein] → H2O + trans-octadec-2-enoyl-[acyl-carrier protein]  (cytosol)

16. enoyl-[acyl-carrier-protein] reductase (NADH) (n-C18:0), EC 1.3.1.9
   H+ + NADH + trans-octadec-2-enoyl-[acyl-carrier protein] → NAD+ + Octadecanoyl-ACP (n-C18:0ACP)  (cytosol)
   Genes: BC78_RS16345

17. 3-oxoacyl-[acyl-carrier-protein] synthase (n-C10:0), EC 2.3.1.41
   H+ + Malonyl-[acyl-carrier protein] + Octanoyl-ACP (n-C8:0ACP) → 3-Oxodecanoyl-[acyl-carrier protein] + acyl carrier protein + CO2  (cytosol)
   Genes: (BC78_RS18095 and BC78_RS18115) or BC78_RS10605

18. 3-oxoacyl-[acyl-carrier-protein] reductase (n-C10:0), EC 1.1.1.100
   3-Oxodecanoyl-[acyl-carrier protein] + H+ + NADPH ⇌ (R)-3-Hydroxydecanoyl-[acyl-carrier protein] + NADP+  (cytosol)
   Genes: BC78_RS00855 or BC78_RS18105

19. 3-hydroxyacyl-[acyl-carrier-protein] dehydratase (n-C10:0), EC 4.2.1.59
   (R)-3-Hydroxydecanoyl-[acyl-carrier protein] → H2O + trans-Dec-2-enoyl-[acyl-carrier protein]  (cytosol)

20. enoyl-[acyl-carrier-protein] reductase (NADH) (n-C10:0), EC 1.3.1.9
   H+ + NADH + trans-Dec-2-enoyl-[acyl-carrier protein] → Decanoyl-ACP (n-C10:0ACP) + NAD+  (cytosol)
   Genes: BC78_RS16345

21. 3-oxoacyl-[acyl-carrier-protein] synthase (n-C12:0), EC 2.3.1.41
   Decanoyl-ACP (n-C10:0ACP) + H+ + Malonyl-[acyl-carrier protein] → 3-Oxododecanoyl-[acyl-carrier protein] + acyl carrier protein + CO2  (cytosol)
   Genes: (BC78_RS18115 and BC78_RS18095) or BC78_RS10605

22. 3-oxoacyl-[acyl-carrier-protein] reductase (n-C12:0), EC 1.1.1.100
   3-Oxododecanoyl-[acyl-carrier protein] + H+ + NADPH ⇌ (R)-3-Hydroxydodecanoyl-[acyl-carrier protein] + NADP+  (cytosol)
   Genes: BC78_RS18105 or BC78_RS00855

23. 3-hydroxyacyl-[acyl-carrier-protein] dehydratase (n-C12:0), EC 4.2.1.59
   (R)-3-Hydroxydodecanoyl-[acyl-carrier protein] → H2O + trans-Dodec-2-enoyl-[acyl-carrier protein]  (cytosol)

24. enoyl-[acyl-carrier-protein] reductase (NADH) (n-C12:0), EC 1.3.1.9
   H+ + NADH + trans-Dodec-2-enoyl-[acyl-carrier protein] → Dodecanoyl-ACP (n-C12:0ACP) + NAD+  (cytosol)
   Genes: BC78_RS16345

25. 10-methyl-dodecanoyl-ACPmalonyl-[acyl-carrier-protein] C-acyltransferase (decarboxylating), EC 2.3.1.41
   10-methyl-dodecanoyl-ACP + H+ + Malonyl-[acyl-carrier protein] → 12-methyl-3-oxo-tetra-decanoyl-ACP + acyl carrier protein + CO2  (cytosol)
   Genes: BC78_RS18095 and BC78_RS18115

26. 12-methyl-3-oxo-tetra-decanoyl-ACPNADP+ oxidoreductase, EC 1.1.1.100
   12-methyl-3-oxo-tetra-decanoyl-ACP + H+ + NADPH ⇌ 12-methyl-3-hydroxy-tetra-decanoyl-ACP + NADP+  (cytosol)
   Genes: BC78_RS18105 or BC78_RS00855

27. 12-methyl-3-hydroxy-tetra-decanoyl-ACP hydro-lyase, EC 4.2.1.59
   12-methyl-3-hydroxy-tetra-decanoyl-ACP → 12-methyl-trans-tetra-dec-2-enoyl-ACP + H2O  (cytosol)

28. 12-methyl-trans-tetra-dec-2-enoyl-ACPNAD+ oxidoreductase (A-specific), EC 1.3.1.9
   12-methyl-trans-tetra-dec-2-enoyl-ACP + H+ + NADH → 12-methyl-tetra-decanoyl-ACP + NAD+  (cytosol)
   Genes: BC78_RS16345

29. 12-methyl-tetra-decanoyl-ACPmalonyl-[acyl-carrier-protein] C-acyltransferase (decarboxylating), EC 2.3.1.41
   12-methyl-tetra-decanoyl-ACP + H+ + Malonyl-[acyl-carrier protein] → 14-methyl-3-oxo-hexa-decanoyl-ACP + acyl carrier protein + CO2  (cytosol)
   Genes: BC78_RS18095 and BC78_RS18115

30. 14-methyl-3-oxo-hexa-decanoyl-ACPNADP+ oxidoreductase, EC 1.1.1.100
   14-methyl-3-oxo-hexa-decanoyl-ACP + H+ + NADPH ⇌ 14-methyl-3-hydroxy-hexa-decanoyl-ACP + NADP+  (cytosol)
   Genes: BC78_RS18105 or BC78_RS00855

31. 14-methyl-3-hydroxy-hexa-decanoyl-ACP hydro-lyase, EC 4.2.1.59
   14-methyl-3-hydroxy-hexa-decanoyl-ACP → 14-methyl-trans-hexa-dec-2-enoyl-ACP + H2O  (cytosol)

32. 14-methyl-trans-hexa-dec-2-enoyl-ACPNAD+ oxidoreductase (A-specific), EC 1.3.1.9
   14-methyl-trans-hexa-dec-2-enoyl-ACP + H+ + NADH → 14-methyl-hexa-decanoyl-ACP + NAD+  (cytosol)
   Genes: BC78_RS16345

33. 11-methyl-dodecanoyl-ACPmalonyl-[acyl-carrier-protein] C-acyltransferase (decarboxylating), EC 2.3.1.41
   11-methyl-dodecanoyl-ACP + H+ + Malonyl-[acyl-carrier protein] → 13-methyl-3-oxo-tetra-decanoyl-ACP + acyl carrier protein + CO2  (cytosol)
   Genes: BC78_RS18095 and BC78_RS18115

34. 13-methyl-3-oxo-tetra-decanoyl-ACPNADP+ oxidoreductase, EC 1.1.1.100
   13-methyl-3-oxo-tetra-decanoyl-ACP + H+ + NADPH ⇌ 13-methyl-3-hydroxy-tetra-decanoyl-ACP + NADP+  (cytosol)
   Genes: BC78_RS00855 or BC78_RS18105

35. 13-methyl-3-hydroxy-tetra-decanoyl-ACP hydro-lyase, EC 4.2.1.59
   13-methyl-3-hydroxy-tetra-decanoyl-ACP → 13-methyl-trans-tetra-dec-2-enoyl-ACP + H2O  (cytosol)

36. 13-methyl-trans-tetra-dec-2-enoyl-ACPNAD+ oxidoreductase (A-specific), EC 1.3.1.9
   13-methyl-trans-tetra-dec-2-enoyl-ACP + H+ + NADH → 13-methyl-tetra-decanoyl-ACP + NAD+  (cytosol)
   Genes: BC78_RS16345

37. 13-methyl-tetra-decanoyl-ACPmalonyl-[acyl-carrier-protein] C-acyltransferase (decarboxylating), EC 2.3.1.41
   13-methyl-tetra-decanoyl-ACP + H+ + Malonyl-[acyl-carrier protein] → 15-methyl-3-oxo-hexa-decanoyl-ACP + acyl carrier protein + CO2  (cytosol)
   Genes: BC78_RS18115 and BC78_RS18095

38. 15-methyl-3-oxo-hexa-decanoyl-ACPNADP+ oxidoreductase, EC 1.1.1.100
   15-methyl-3-oxo-hexa-decanoyl-ACP + H+ + NADPH ⇌ 15-methyl-3-hydroxy-hexa-decanoyl-ACP + NADP+  (cytosol)
   Genes: BC78_RS18105 or BC78_RS00855

39. 15-methyl-3-hydroxy-hexa-decanoyl-ACP hydro-lyase, EC 4.2.1.59
   15-methyl-3-hydroxy-hexa-decanoyl-ACP → 15-methyl-trans-hexa-dec-2-enoyl-ACP + H2O  (cytosol)

40. 15-methyl-trans-hexa-dec-2-enoyl-ACPNAD+ oxidoreductase (A-specific), EC 1.3.1.9
   15-methyl-trans-hexa-dec-2-enoyl-ACP + H+ + NADH → 15-methyl-hexa-decanoyl-ACP + NAD+  (cytosol)
   Genes: BC78_RS16345

41. 12-methyl-tridecanoyl-ACPmalonyl-[acyl-carrier-protein] C-acyltransferase (decarboxylating), EC 2.3.1.41
   12-methyl-tridecanoyl-ACP + H+ + Malonyl-[acyl-carrier protein] → 14-methyl-3-oxo-pentadecanoyl-ACP + acyl carrier protein + CO2  (cytosol)
   Genes: BC78_RS18115 and BC78_RS18095

42. 14-methyl-3-oxo-pentadecanoyl-ACPNADP+ oxidoreductase, EC 1.1.1.100
   14-methyl-3-oxo-pentadecanoyl-ACP + H+ + NADPH ⇌ 14-methyl-3-hydroxy-pentadecanoyl-ACP + NADP+  (cytosol)
   Genes: BC78_RS18105 or BC78_RS00855

43. 2-methylpropionyl-ACPmalonyl-[acyl-carrier-protein] C-acyltransferase (decarboxylating), EC 2.3.1.41
   2-methylpropionyl-ACP,isobutyryl-ACP + H+ + Malonyl-[acyl-carrier protein] → 4-methyl-3-oxo-pentanoyl-ACP + acyl carrier protein + CO2  (cytosol)
   Genes: BC78_RS18115 and BC78_RS18095

44. 4-methyl-3-oxo-pentanoyl-ACPNADP+ oxidoreductase, EC 1.1.1.100
   4-methyl-3-oxo-pentanoyl-ACP + H+ + NADPH ⇌ 4-methyl-3-hydroxy-pentanoyl-ACP + NADP+  (cytosol)
   Genes: BC78_RS18105 or BC78_RS00855

45. 3-methylbutanoyl-ACPmalonyl-[acyl-carrier-protein] C-acyltransferase (decarboxylating), EC 2.3.1.41
   3-methylbutanoyl-ACP,isovaleryl-ACP + H+ + Malonyl-[acyl-carrier protein] → 5-methyl-3-oxo-hexanoyl-ACP + acyl carrier protein + CO2  (cytosol)
   Genes: BC78_RS18115 and BC78_RS18095

46. 5-methyl-3-oxo-hexanoyl-ACPNADP+ oxidoreductase, EC 1.1.1.100
   5-methyl-3-oxo-hexanoyl-ACP + H+ + NADPH ⇌ 5-methyl-3-hydroxy-hexanoyl-ACP + NADP+  (cytosol)
   Genes: BC78_RS00855 or BC78_RS18105

47. 5-methyl-3-hydroxy-hexanoyl-ACP hydro-lyase, EC 4.2.1.59
   5-methyl-3-hydroxy-hexanoyl-ACP → 5-methyl-trans-hex-2-enoyl-ACP + H2O  (cytosol)

48. 5-methyl-trans-hex-2-enoyl-ACPNAD+ oxidoreductase (A-specific), EC 1.3.1.9
   5-methyl-trans-hex-2-enoyl-ACP + H+ + NADH → 5-methyl-hexanoyl-ACP + NAD+  (cytosol)
   Genes: BC78_RS16345

49. 5-methyl-hexanoyl-ACPmalonyl-[acyl-carrier-protein] C-acyltransferase (decarboxylating), EC 2.3.1.41
   5-methyl-hexanoyl-ACP + H+ + Malonyl-[acyl-carrier protein] → 7-methyl-3-oxo-octanoyl-ACP + acyl carrier protein + CO2  (cytosol)
   Genes: BC78_RS18095 and BC78_RS18115

50. 7-methyl-3-oxo-octanoyl-ACPNADP+ oxidoreductase, EC 1.1.1.100
   7-methyl-3-oxo-octanoyl-ACP + H+ + NADPH ⇌ 7-methyl-3-hydroxy-octanoyl-ACP + NADP+  (cytosol)
   Genes: BC78_RS18105 or BC78_RS00855

51. 7-methyl-3-hydroxy-octanoyl-ACP hydro-lyase, EC 4.2.1.59
   7-methyl-3-hydroxy-octanoyl-ACP → 7-methyl-trans-oct-2-enoyl-ACP + H2O  (cytosol)

52. 7-methyl-trans-oct-2-enoyl-ACPNAD+ oxidoreductase (A-specific), EC 1.3.1.9
   7-methyl-trans-oct-2-enoyl-ACP + H+ + NADH → 7-methyl-octanoyl-ACP + NAD+  (cytosol)
   Genes: BC78_RS16345

53. 7-methyl-octanoyl-ACPmalonyl-[acyl-carrier-protein] C-acyltransferase (decarboxylating), EC 2.3.1.41
   7-methyl-octanoyl-ACP + H+ + Malonyl-[acyl-carrier protein] → 9-methyl-3-oxo-decanoyl-ACP + acyl carrier protein + CO2  (cytosol)
   Genes: BC78_RS18115 and BC78_RS18095

54. 9-methyl-3-oxo-decanoyl-ACPNADP+ oxidoreductase, EC 1.1.1.100
   9-methyl-3-oxo-decanoyl-ACP + H+ + NADPH ⇌ 9-methyl-3-hydroxy-decanoyl-ACP + NADP+  (cytosol)
   Genes: BC78_RS18105 or BC78_RS00855

55. 9-methyl-3-hydroxy-decanoyl-ACP hydro-lyase, EC 4.2.1.59
   9-methyl-3-hydroxy-decanoyl-ACP → 9-methyl-trans-dec-2-enoyl-ACP + H2O  (cytosol)

56. 9-methyl-trans-dec-2-enoyl-ACPNAD+ oxidoreductase (A-specific), EC 1.3.1.9
   9-methyl-trans-dec-2-enoyl-ACP + H+ + NADH → 9-methyl-decanoyl-ACP + NAD+  (cytosol)
   Genes: BC78_RS16345

57. 9-methyl-decanoyl-ACPmalonyl-[acyl-carrier-protein] C-acyltransferase (decarboxylating), EC 2.3.1.41
   9-methyl-decanoyl-ACP + H+ + Malonyl-[acyl-carrier protein] → 11-methyl-3-oxo-dodecanoyl-ACP + acyl carrier protein + CO2  (cytosol)
   Genes: BC78_RS18095 and BC78_RS18115

58. 11-methyl-3-oxo-dodecanoyl-ACPNADP+ oxidoreductase, EC 1.1.1.100
   11-methyl-3-oxo-dodecanoyl-ACP + H+ + NADPH ⇌ 11-methyl-3-hydroxy-dodecanoyl-ACP + NADP+  (cytosol)
   Genes: BC78_RS00855 or BC78_RS18105

59. 11-methyl-3-hydroxy-dodecanoyl-ACP hydro-lyase, EC 4.2.1.59
   11-methyl-3-hydroxy-dodecanoyl-ACP → 11-methyl-trans-dodec-2-enoyl-ACP + H2O  (cytosol)

60. 11-methyl-trans-dodec-2-enoyl-ACPNAD+ oxidoreductase (A-specific), EC 1.3.1.9
   11-methyl-trans-dodec-2-enoyl-ACP + H+ + NADH → 11-methyl-dodecanoyl-ACP + NAD+  (cytosol)
   Genes: BC78_RS16345

61. 4-methyl-3-oxo-hexanoyl-ACPmalonyl-[acyl-carrier-protein] C-acyltransferase (decarboxylating), EC 2.3.1.41
   2-methylbutanoyl-ACP,2-methylbutyryl-ACP + H+ + Malonyl-[acyl-carrier protein] → 4-methyl-3-oxo-hexanoyl-ACP + acyl carrier protein + CO2  (cytosol)
   Genes: BC78_RS18115 and BC78_RS18095

62. 4-methyl-3-oxo-hexanoyl-ACPNADP+ oxidoreductase, EC 1.1.1.100
   4-methyl-3-oxo-hexanoyl-ACP + H+ + NADPH ⇌ 4-methyl-3-hydroxy-hexanoyl-ACP + NADP+  (cytosol)
   Genes: BC78_RS18105 or BC78_RS00855

63. 4-methyl-3-hydroxy-hexanoyl-ACP hydro-lyase, EC 4.2.1.59
   4-methyl-3-hydroxy-hexanoyl-ACP → 4-methyl-trans-hex-2-enoyl-ACP + H2O  (cytosol)

64. 4-methyl-trans-hex-2-enoyl-ACPNAD+ oxidoreductase (A-specific), EC 1.3.1.9
   4-methyl-trans-hex-2-enoyl-ACP + H+ + NADH → 4-methyl-hexanoyl-ACP + NAD+  (cytosol)
   Genes: BC78_RS16345

65. 4-methyl-hexanoyl-ACPmalonyl-[acyl-carrier-protein] C-acyltransferase (decarboxylating), EC 2.3.1.41
   4-methyl-hexanoyl-ACP + H+ + Malonyl-[acyl-carrier protein] → 6-methyl-3-oxo-octanoyl-ACP + acyl carrier protein + CO2  (cytosol)
   Genes: BC78_RS18115 and BC78_RS18095

66. 6-methyl-3-oxo-octanoyl-ACPNADP+ oxidoreductase, EC 1.1.1.100
   6-methyl-3-oxo-octanoyl-ACP + H+ + NADPH ⇌ 6-methyl-3-hydroxy-octanoyl-ACP + NADP+  (cytosol)
   Genes: BC78_RS00855 or BC78_RS18105

67. 6-methyl-3-hydroxy-octanoyl-ACP hydro-lyase, EC 4.2.1.59
   6-methyl-3-hydroxy-octanoyl-ACP → 6-methyl-trans-oct-2-enoyl-ACP + H2O  (cytosol)

68. 6-methyl-trans-oct-2-enoyl-ACPNAD+ oxidoreductase (A-specific), EC 1.3.1.9
   6-methyl-trans-oct-2-enoyl-ACP + H+ + NADH → 6-methyl-octanoyl-ACP + NAD+  (cytosol)
   Genes: BC78_RS16345

69. 6-methyl-octanoyl-ACPmalonyl-[acyl-carrier-protein] C-acyltransferase (decarboxylating), EC 2.3.1.41
   6-methyl-octanoyl-ACP + H+ + Malonyl-[acyl-carrier protein] → 8-methyl-3-oxo-decanoyl-ACP + acyl carrier protein + CO2  (cytosol)
   Genes: BC78_RS18095 and BC78_RS18115

70. 8-methyl-3-oxo-decanoyl-ACPNADP+ oxidoreductase, EC 1.1.1.100
   8-methyl-3-oxo-decanoyl-ACP + H+ + NADPH ⇌ 8-methyl-3-hydroxy-decanoyl-ACP + NADP+  (cytosol)
   Genes: BC78_RS18105 or BC78_RS00855

71. 8-methyl-3-hydroxy-decanoyl-ACP hydro-lyase, EC 4.2.1.59
   8-methyl-3-hydroxy-decanoyl-ACP → 8-methyl-trans-dec-2-enoyl-ACP + H2O  (cytosol)

72. 8-methyl-trans-dec-2-enoyl-ACPNAD+ oxidoreductase (A-specific), EC 1.3.1.9
   8-methyl-trans-dec-2-enoyl-ACP + H+ + NADH → 8-methyl-decanoyl-ACP + NAD+  (cytosol)
   Genes: BC78_RS16345

73. 8-methyl-decanoyl-ACPmalonyl-[acyl-carrier-protein] C-acyltransferase (decarboxylating), EC 2.3.1.41
   8-methyl-decanoyl-ACP + H+ + Malonyl-[acyl-carrier protein] → 10-methyl-3-oxo-dodecanoyl-ACP + acyl carrier protein + CO2  (cytosol)
   Genes: BC78_RS18115 and BC78_RS18095

74. 10-methyl-3-oxo-dodecanoyl-ACPNADP+ oxidoreductase, EC 1.1.1.100
   10-methyl-3-oxo-dodecanoyl-ACP + H+ + NADPH ⇌ 10-methyl-3-hydroxy-dodecanoyl-ACP + NADP+  (cytosol)
   Genes: BC78_RS00855 or BC78_RS18105

75. 10-methyl-3-hydroxy-dodecanoyl-ACP hydro-lyase, EC 4.2.1.59
   10-methyl-3-hydroxy-dodecanoyl-ACP → 10-methyl-trans-dodec-2-enoyl-ACP + H2O  (cytosol)

76. 10-methyl-trans-dodec-2-enoyl-ACPNAD+ oxidoreductase (A-specific), EC 1.3.1.9
   10-methyl-trans-dodec-2-enoyl-ACP + H+ + NADH → 10-methyl-dodecanoyl-ACP + NAD+  (cytosol)
   Genes: BC78_RS16345

77. 4-methyl-pentanoyl-ACPmalonyl-[acyl-carrier-protein] C-acyltransferase (decarboxylating), EC 2.3.1.41
   4-methyl-pentanoyl-ACP + H+ + Malonyl-[acyl-carrier protein] → 6-methyl-3-oxo-heptanoyl-ACP + acyl carrier protein + CO2  (cytosol)
   Genes: BC78_RS18115 and BC78_RS18095

78. 6-methyl-3-oxo-heptanoyl-ACPNADP+ oxidoreductase, EC 1.1.1.100
   6-methyl-3-oxo-heptanoyl-ACP + H+ + NADPH ⇌ 6-methyl-3-hydroxy-heptanoyl-ACP + NADP+  (cytosol)
   Genes: BC78_RS18105 or BC78_RS00855

79. 3-oxoacyl-[acyl-carrier-protein] synthase (n-C6:0), EC 2.3.1.41
   Butyryl-ACP (n-C4:0ACP) + H+ + Malonyl-[acyl-carrier protein] → 3-Oxohexanoyl-[acyl-carrier protein] + acyl carrier protein + CO2  (cytosol)
   Genes: (BC78_RS18095 and BC78_RS18115) or BC78_RS10605

80. 3-oxoacyl-[acyl-carrier-protein] reductase (n-C6:0), EC 1.1.1.100
   3-Oxohexanoyl-[acyl-carrier protein] + H+ + NADPH ⇌ (R)-3-Hydroxyhexanoyl-[acyl-carrier protein] + NADP+  (cytosol)
   Genes: BC78_RS18105 or BC78_RS00855

81. 3-hydroxyacyl-[acyl-carrier-protein] dehydratase (n-C6:0), EC 4.2.1.59
   (R)-3-Hydroxyhexanoyl-[acyl-carrier protein] → H2O + trans-Hex-2-enoyl-[acyl-carrier protein]  (cytosol)

82. enoyl-[acyl-carrier-protein] reductase (NADH) (n-C6:0), EC 1.3.1.9
   H+ + NADH + trans-Hex-2-enoyl-[acyl-carrier protein] → Hexanoyl-ACP (n-C6:0ACP) + NAD+  (cytosol)
   Genes: BC78_RS16345

83. 3-oxoacyl-[acyl-carrier-protein] synthase (n-C8:0), EC 2.3.1.41
   H+ + Hexanoyl-ACP (n-C6:0ACP) + Malonyl-[acyl-carrier protein] → 3-Oxooctanoyl-[acyl-carrier protein] + acyl carrier protein + CO2  (cytosol)
   Genes: (BC78_RS18115 and BC78_RS18095) or BC78_RS10605

84. 3-oxoacyl-[acyl-carrier-protein] reductase (n-C8:0), EC 1.1.1.100
   3-Oxooctanoyl-[acyl-carrier protein] + H+ + NADPH ⇌ (R)-3-Hydroxyoctanoyl-[acyl-carrier protein] + NADP+  (cytosol)
   Genes: BC78_RS00855 or BC78_RS18105

85. 3-hydroxyacyl-[acyl-carrier-protein] dehydratase (n-C8:0), EC 4.2.1.59
   (R)-3-Hydroxyoctanoyl-[acyl-carrier protein] → H2O + trans-Oct-2-enoyl-[acyl-carrier protein]  (cytosol)

86. enoyl-[acyl-carrier-protein] reductase (NADH) (n-C8:0), EC 1.3.1.9
   H+ + NADH + trans-Oct-2-enoyl-[acyl-carrier protein] → NAD+ + Octanoyl-ACP (n-C8:0ACP)  (cytosol)
   Genes: BC78_RS16345

87. 6-methyl-heptanoyl-ACPmalonyl-[acyl-carrier-protein] C-acyltransferase (decarboxylating), EC 2.3.1.41
   6-methyl-heptanoyl-ACP + H+ + Malonyl-[acyl-carrier protein] → 8-methyl-3-oxo-nonanoyl-ACP + acyl carrier protein + CO2  (cytosol)
   Genes: BC78_RS18095 and BC78_RS18115

88. 8-methyl-3-oxo-nonanoyl-ACPNADP+ oxidoreductase, EC 1.1.1.100
   8-methyl-3-oxo-nonanoyl-ACP + H+ + NADPH ⇌ 8-methyl-3-hydroxy-nonanoyl-ACP + NADP+  (cytosol)
   Genes: BC78_RS18105 or BC78_RS00855

89. 8-methyl-nonanoyl-ACPmalonyl-[acyl-carrier-protein] C-acyltransferase (decarboxylating), EC 2.3.1.41
   8-methyl-nonanoyl-ACP + H+ + Malonyl-[acyl-carrier protein] → 10-methyl-3-oxo-undecanoyl-ACP + acyl carrier protein + CO2  (cytosol)
   Genes: BC78_RS18115 and BC78_RS18095

90. 10-methyl-3-oxo-undecanoyl-ACPNADP+ oxidoreductase, EC 1.1.1.100
   10-methyl-3-oxo-undecanoyl-ACP + H+ + NADPH ⇌ 10-methyl-3-hydroxy-undecanoyl-ACP + NADP+  (cytosol)
   Genes: BC78_RS00855 or BC78_RS18105

91. beta-ketoacyl-ACP synthase, EC 2.3.1.41
   Acetyl-ACP + H+ + Malonyl-[acyl-carrier protein] → acyl carrier protein + Acetoacetyl-ACP + CO2  (cytosol)
   Genes: (BC78_RS18095 and BC78_RS18115) or BC78_RS10605

92. 3-oxoacyl-[acyl-carrier-protein] reductase (n-C4:0), EC 1.1.1.100
   Acetoacetyl-ACP + H+ + NADPH ⇌ (3R)-3-Hydroxyacyl-[acyl-carrier protein] + NADP+  (cytosol)
   Genes: BC78_RS18105 or BC78_RS00855

93. 3-hydroxyacyl-[acyl-carrier-protein] dehydratase (n-C4:0), EC 4.2.1.59
   (3R)-3-Hydroxyacyl-[acyl-carrier protein] → But-2-enoyl-[acyl-carrier protein] + H2O  (cytosol)

94. enoyl-[acyl-carrier-protein] reductase (NADH) (n-C4:0), EC 1.3.1.9
   But-2-enoyl-[acyl-carrier protein] + H+ + NADH → Butyryl-ACP (n-C4:0ACP) + NAD+  (cytosol)
   Genes: BC78_RS16345

95. 12-methyl-trans-tridec-2-enoyl-ACPNAD+ oxidoreductase (A-specific), EC 1.3.1.9
   12-methyl-trans-tridec-2-enoyl-ACP + H+ + NADH → 12-methyl-tridecanoyl-ACP + NAD+  (cytosol)
   Genes: BC78_RS16345

96. 14-methyl-trans-pentadec-2-enoyl-ACPNAD+ oxidoreductase (A-specific), EC 1.3.1.9
   14-methyl-trans-pentadec-2-enoyl-ACP + H+ + NADH → 14-methyl-pentadecanoyl-ACP + NAD+  (cytosol)
   Genes: BC78_RS16345

97. 4-methyl-trans-pent-2-enoyl-ACPNAD+ oxidoreductase (A-specific), EC 1.3.1.9
   4-methyl-trans-pent-2-enoyl-ACP + H+ + NADH → 4-methyl-pentanoyl-ACP + NAD+  (cytosol)
   Genes: BC78_RS16345

98. 6-methyl-trans-hept-2-enoyl-ACPNAD+ oxidoreductase (A-specific), EC 1.3.1.9
   6-methyl-trans-hept-2-enoyl-ACP + H+ + NADH → 6-methyl-heptanoyl-ACP + NAD+  (cytosol)
   Genes: BC78_RS16345

99. 8-methyl-trans-non-2-enoyl-ACPNAD+ oxidoreductase (A-specific), EC 1.3.1.9
   8-methyl-trans-non-2-enoyl-ACP + H+ + NADH → 8-methyl-nonanoyl-ACP + NAD+  (cytosol)
   Genes: BC78_RS16345

100. 3-hydroxyacyl-CoA dehydratase (3-hydroxyisobutyryl-CoA), EC 4.2.1.17
   2-Methylprop-2-enoyl-CoA + H2O → (S)-3-Hydroxyisobutyryl-CoA  (cytosol)
   Genes: BC78_RS04000

101. 3-hydroxyacyl-CoA ((R)-3-hydroxybutanoyl-CoA), EC 4.2.1.55
   (R)-3-hydroxybutanoyl-CoA(4-) ⇌ crotonoyl-CoA(4-) + H2O  (cytosol)
   Genes: BC78_RS00865

102. 3-hydroxyacyl-CoA dehydratase (3-hydroxybutanoyl-CoA), EC 4.2.1.17
   (S)-3-hydroxybutanoyl-CoA(4-) ⇌ crotonoyl-CoA(4-) + H2O  (cytosol)
   Genes: BC78_RS04000

103. 2-Methylprop-2-enoyl-CoA (2-Methylbut-2-enoyl-CoA), EC 4.2.1.17
   2-methylcrotonoyl-CoA(4-) + H2O ⇌ (2S,3S)-3-hydroxy-2-methylbutanoyl-CoA(4-)  (cytosol)
   Genes: BC78_RS04000

104. 3-hydroxyacyl-CoA dehydrogenase (2-Methylacetoacetyl-CoA), EC 1.1.1.35
   (2S,3S)-3-hydroxy-2-methylbutanoyl-CoA(4-) + NAD+ ⇌ 2-methylacetoacetyl-CoA(4-) + H+ + NADH  (cytosol)
   Genes: (unknown gene and BC78_RS04000) or BC78_RS04000

105. Fatty-Acid- Coenzyme A Ligase (Tetradecanoate), EC 6.2.1.3
   ATP + CoA + tetradecanoate (n-C14:0) → AMP + Diphosphate + Tetradecanoyl-CoA (n-C14:0CoA)  (cytosol)
   Genes: WP_001295492.1 or BC78_RS13715 or BC78_RS07385

106. C160 Fatty Acid Activation, EC 6.2.1.3
   ATP + CoA + Hexadecanoate (n-C16:0) → AMP + Palmitoyl-CoA (n-C16:0CoA) + Diphosphate  (cytosol)
   Genes: WP_001295492.1 or BC78_RS13715 or BC78_RS07385

107. Fatty-Acid- Coenzyme A Ligase (Hexadecenoate)
   ATP + CoA + Hexadecenoate (n-C16:1) ⇌ AMP + Hexadecenoyl-CoA (n-C16:1CoA) + Diphosphate  (cytosol)
   Genes: WP_001295492.1 or BC78_RS07385 or BC78_RS13715

108. C180 Fatty Acid Activation, EC 6.2.1.3
   ATP + CoA + octadecanoate (n-C18:0) → AMP + Diphosphate + Stearoyl-CoA (n-C18:0CoA)  (cytosol)
   Genes: WP_001295492.1 or BC78_RS07385 or BC78_RS13715

109. C181 Fatty Acid Activation, EC 6.2.1.3
   ATP + CoA + octadecenoate (n-C18:1) → AMP + Octadecenoyl-CoA (n-C18:1CoA) + Diphosphate  (cytosol)
   Genes: WP_001295492.1 or BC78_RS07385 or BC78_RS13715

110. fatty-acid--CoA ligase (ANTEISO15), EC 6.2.1.3
   ATP + CoA + Fatty acid (Anteiso-C15:0) ⇌ fa4coa,Anteiso-C15:0 CoA Anteisopentadecanoyl-CoA + AMP + Diphosphate  (cytosol)
   Genes: BC78_RS07385 or BC78_RS13715 or WP_001295492.1

111. fatty-acid--CoA ligase (ANTEISO17), EC 6.2.1.3
   ATP + CoA + Fatty acid (Anteiso-C17:0) ⇌ fa12coa,Anteiso-C17:0 CoA Anteisoheptadecanoyl-CoA + AMP + Diphosphate  (cytosol)
   Genes: BC78_RS07385 or BC78_RS13715 or WP_001295492.1

112. fatty-acid--CoA ligase (ISO14), EC 6.2.1.3
   ATP + CoA + Fatty acid (Iso-C14:0) ⇌ AMP + fa1coa,Iso-C14:0 CoA Isotetradecanoyl-CoA + Diphosphate  (cytosol)
   Genes: BC78_RS13715 or BC78_RS07385 or WP_001295492.1

113. fatty-acid--CoA ligase (ISO15), EC 6.2.1.3
   ATP + CoA + Fatty acid (Iso-C15:0) ⇌ AMP + fa3coa,Iso-C15:0 CoA Isopentadecanoyl-CoA + Diphosphate  (cytosol)
   Genes: BC78_RS07385 or BC78_RS13715 or WP_001295492.1

114. fatty-acid--CoA ligase (ISO16), EC 6.2.1.3
   ATP + CoA + Fatty acid (iso-C16:0) ⇌ AMP + fa6coa,Iso-C16:0 CoA Isohexadecanoyl-CoA + Diphosphate  (cytosol)
   Genes: BC78_RS13715 or BC78_RS07385 or WP_001295492.1

115. fatty-acid--CoA ligase (ISO17), EC 6.2.1.3
   ATP + CoA + Fatty acid (Iso-C17:0) ⇌ AMP + fa11coa, Iso-C17:0 CoA Isoheptadecanoyl-CoA + Diphosphate  (cytosol)
   Genes: BC78_RS07385 or BC78_RS13715 or WP_001295492.1

116. 3-hydroxyacyl-CoA dehydrogenase (acetoacetyl-CoA), EC 1.1.1.35
   Acetoacetyl-CoA + H+ + NADH ⇌ (S)-3-hydroxybutanoyl-CoA(4-) + NAD+  (cytosol)
   Genes: (unknown gene and BC78_RS04000) or BC78_RS04000

117. 3-hydroxyacyl-CoA dehydrogenase (3-oxohexanoyl-CoA), EC 1.1.1.35
   3-Oxohexanoyl-CoA + H+ + NADH ⇌ (S)-3-Hydroxyhexanoyl-CoA + NAD+  (cytosol)
   Genes: (unknown gene and BC78_RS04000) or BC78_RS04000

118. 3-hydroxyacyl-CoA dehydrogenase (3-oxooctanoyl-CoA), EC 1.1.1.35
   3-Oxooctanoyl-CoA + H+ + NADH ⇌ (S)-3-Hydroxyoctanoyl-CoA + NAD+  (cytosol)
   Genes: (unknown gene and BC78_RS04000) or BC78_RS04000

119. 3-hydroxyacyl-CoA dehydratase (3-hydroxyoctanoyl-CoA), EC 4.2.1.17
   (S)-3-Hydroxyoctanoyl-CoA ⇌ H2O + trans-Oct-2-enoyl-CoA  (cytosol)
   Genes: BC78_RS04000

120. 3-hydroxyacyl-CoA dehydrogenase (3-oxodecanoyl-CoA), EC 1.1.1.35
   3-Oxodecanoyl-CoA + H+ + NADH ⇌ (S)-3-Hydroxydecanoyl-CoA + NAD+  (cytosol)
   Genes: (BC78_RS04000 and unknown gene) or BC78_RS04000

121. 3-hydroxyacyl-CoA dehydratase (3-hydroxydecanoyl-CoA), EC 4.2.1.17
   (S)-3-Hydroxydecanoyl-CoA ⇌ trans-Dec-2-enoyl-CoA + H2O  (cytosol)
   Genes: BC78_RS04000

122. 3-hydroxyacyl-CoA dehydrogenase (3-oxododecanoyl-CoA), EC 1.1.1.35
   3-Oxododecanoyl-CoA + H+ + NADH ⇌ (S)-3-Hydroxydodecanoyl-CoA + NAD+  (cytosol)
   Genes: (unknown gene and BC78_RS04000) or BC78_RS04000

123. 3-hydroxyacyl-CoA dehydratase (3-hydroxydodecanoyl-CoA), EC 4.2.1.17
   (S)-3-Hydroxydodecanoyl-CoA ⇌ trans-Dodec-2-enoyl-CoA + H2O  (cytosol)
   Genes: BC78_RS04000

124. 3-hydroxyacyl-CoA dehydrogenase (3-oxotetradecanoyl-CoA), EC 1.1.1.35
   3-Oxotetradecanoyl-CoA + H+ + NADH ⇌ (S)-3-Hydroxytetradecanoyl-CoA + NAD+  (cytosol)
   Genes: (unknown gene and BC78_RS04000) or BC78_RS04000

125. 3-hydroxyacyl-CoA dehydratase (3-hydroxytetradecanoyl-CoA), EC 4.2.1.17
   (S)-3-Hydroxytetradecanoyl-CoA ⇌ H2O + trans-Tetradec-2-enoyl-CoA  (cytosol)
   Genes: BC78_RS04000

126. 3-hydroxyacyl-CoA dehydrogenase (3-oxohexadecanoyl-CoA), EC 1.1.1.35
   3-oxopalmitoyl-CoA(4-) + H+ + NADH ⇌ (S)-3-Hydroxyhexadecanoyl-CoA + NAD+  (cytosol)
   Genes: (unknown gene and BC78_RS04000) or BC78_RS04000

127. 3-hydroxyacyl-CoA dehydratase (3-hydroxyhexadecanoyl-CoA), EC 4.2.1.17
   (S)-3-Hydroxyhexadecanoyl-CoA ⇌ H2O + trans-Hexadec-2-enoyl-CoA  (cytosol)
   Genes: BC78_RS04000

128. 3-hydroxyadipyl-CoA dehydrogenase (NADH), EC 1.1.1.35
   (3S)-3-Hydroxyadipyl-CoA + NAD+ → H+ + NADH + 3-Oxoadipyl-CoA  (cytosol)
   Genes: (unknown gene and BC78_RS04000) or BC78_RS04000

129. Palmitoyl Coenzyme A Hydrolase
   docosanoylcoa + H2O ⇌ CoA + Behenic acid + H+  (cytosol)
   Genes: BC78_RS11385 or BC78_RS22070 or WP_000419057.1

130. Palmitoyl Coenzyme A Hydrolase, EC 3.1.2.2
   H2O + tetracosanoyl-CoA (n-C24:0CoA) ⇌ CoA + H+ + lignocerate  (cytosol)
   Genes: WP_000419057.1 or BC78_RS22070 or BC78_RS11385

131. RE3237
   H2O + nervonyl coenzyme A ⇌ CoA + H+ + nervonate  (cytosol)
   Genes: WP_000419057.1 or BC78_RS11385 or BC78_RS22070

132. RE3238
   11-cis-eicosenoyl-CoA + H2O ⇌ Eicosenoic acid + CoA + H+  (cytosol)
   Genes: WP_000419057.1 or BC78_RS11385 or BC78_RS22070

133. RE3239
   cis-13-docosenoyl-CoA + H2O ⇌ CoA + docosenoic acid (C22:1) + H+  (cytosol)
   Genes: BC78_RS11385 or BC78_RS22070 or WP_000419057.1

Genes: BC78_RS00855, BC78_RS18105, BC78_RS18095, BC78_RS18115, BC78_RS10605, BC78_RS16345, BC78_RS04000, BC78_RS00865, WP_001295492.1, BC78_RS13715, BC78_RS07385, BC78_RS11385, BC78_RS22070, WP_000419057.1

Subsystem: Fatty acid synthesis